1122921.3 (emmamglass/ProbioticsAndWomensHealth), a genome-scale metabolic model of Paenibacillus massiliensis 2301065 = DSM 16942: subsystems with one or two reactions
The model file names no subsystems; reactions are grouped by the subsystem or pathway that their identifiers have in BiGG, VMH, KEGG or MetaCyc, so a group may be only a fragment of its pathway.
Identifiers like acom:CEW83_16885 are KEGG genes, often of other species, which seem to stand in for this genome's matching genes.

cyanate degradation
1. Carbonic acid hydro-lyase, EC 4.2.1.1
   H+ + H2CO3 ⇌ CO2 + H2O  (cytosol)
   Genes: acom:CEW83_16885 or ppm:PPSC2_14030 or bmur:ABE28_003445 or alg:AQULUS_11450

ribose phosphorylation
1. D-Ribose Pyranase, EC 5.-.-.-, 5.4.99.-, 5.4.99.62
   Ribose ⇌ beta-D-Ribofuranose  (cytosol)
   Genes: pxl:BS614_18470

N-Glycan biosynthesis
1. GDPmannose:dolichyl-phosphate O-beta-D-mannosyltransferase, EC 2.4.1.83
   GDP-mannose + Dolichyl phosphate + H+ ⇌ Dolichyl phosphate D-mannose + GDP  (cytosol)
   Genes: hhg:XM38_003550 or tfr:BR63_14230 or gal:A0U94_07645
2. Dolichyl-phosphate beta-glucosyltransferase, EC 2.4.1.117
   UDP-glucose + H+ + Dolichyl phosphate ⇌ Dolichyl beta-D-glucosyl phosphate + UDP  (cytosol)
   Genes: cap:CLDAP_13970 or ttr:Tter_0104

Biosynthesis of unsaturated fatty acids
1. rxn07573, EC 1.1.1.-
   3-Oxostearoyl-CoA + NADPH + H+ ⇌ 3-Hydroxystearoyl-CoA + NADP  (cytosol)
   Genes: ppq:PPSQR21_048290 or ptx:ABW99_06535 or lby:Lbys_2006 or pchi:PC41400_06635 or bss:BSUW23_12920 or pmq:PM3016_1677 or mcak:MCCS_04690 or bson:S101395_01704 or drc:G0Q07_19920 or ppq:PPSQR21_020340 or lys:LBYS11_10060 or gjf:M493_17165 or psi:S70_01515 or pdh:B9T62_21905 or ppol:X809_41355 or ppm:PPSC2_09675 or bur:Bcep18194_A4562 or spoa:EQM13_17665 or pkb:B4V02_22525 or cia:BEN51_03545 or bcoh:BC6307_00505 or hyh:D3Y59_07045 or paih:ASL14_17335

base-degraded thiamine salvage
1. 4-amino-5-aminomethyl-2-methylpyrimidine aminohydrolase, EC 3.5.99.2
   NH3 + Toxopyrimidine → (4-amino-2-methylpyrimidin-5-yl)methanaminium + H2O + H+  (cytosol)
   Genes: obj:EIO64_01180

lactose degradation II
1. 3-Ketolactose Hydrolase, EC 3.2.1.23
   3-Ketolactose + H2O ⇌ 3-Keto-beta-D-galactose + beta-D-Glucose  (cytosol)
   Genes: paeh:H70357_13430 or ttf:THTE_2820 or pdh:B9T62_08105 or ega:AL523_00795 or pod:PODO_07720 or lrs:PX52LOC_03356 or fmg:HYN48_03960 or kpnk:BN49_2708 or pkb:B4V02_23960 or grc:GI584_08315 or pmw:B2K_29645 or pbj:VN24_18175 or cbei:LF65_01612 or gym:GYMC10_2667 or fgg:FSB75_17425

molybdenum cofactor biosynthesis
1. ATP:molybdopterin adenylyltransferase, EC 2.7.7.75
   Molybdopterin + ATP ⇌ 5'-O-{[({[(5aR,8R,9aR)-2-amino-4-oxo-6-sulfanyl-7-sulfido-3,5,5a,8,9a,10-hexahydro-4H-pyrano[3,2-g]pteridin-8-yl]methoxy}phosphinato)oxy]phosphinato}adenosine + PPi  (cytosol)
   Genes: pkb:B4V02_18995 or pkb:B4V02_14910
2. Adenylyl-Molybdopterin:Molybdate Molybdate Transferase (Amp-Forming), EC 2.10.1.1
   Molybdate + H+ + 5'-O-{[({[(5aR,8R,9aR)-2-amino-4-oxo-6-sulfanyl-7-sulfido-3,5,5a,8,9a,10-hexahydro-4H-pyrano[3,2-g]pteridin-8-yl]methoxy}phosphinato)oxy]phosphinato}adenosine ⇌ Mo-molybdopterin + H2O + AMP  (cytosol)
   Genes: dde:Dde_3228 or ppq:PPSQR21_026570 or iva:Isova_2221 or fbl:Fbal_3605 or jsv:CNX70_23520 or aai:AARI_04680

glycerol degradation V
1. Phosphoenolpyruvate:glycerone phosphotransferase, EC 2.7.1.121
   Phosphoenolpyruvate + Glycerone → Pyruvate + Glycerone-phosphate  (cytosol)
   Genes: thac:CSC3H3_24095 or rfs:C1I64_08745 or cqf:GBG65_15510 or rhr:CKA34_20025

Flavone and flavonol biosynthesis
1. beta-D-glucuronoside glucuronosohydrolase, EC 3.2.1.31
   Luteolin 7-O-[beta-D-glucuronosyl-(1->2)-beta-D-glucuronide]-4'-O-beta-D- glucuronide + H2O ⇌ Luteolin 7-O-beta-D-diglucuronide + beta-D-Glucuronic acid  (cytosol)
   Genes: ppm:PPSC2_12705

Arachidonic acid metabolism
1. Glutathione: 15-HPETE oxidoreductase, EC 1.11.1.9
   15(S)-HPETE + 2 GSH → Oxidized glutathione + 15(S)-HETE + H2O  (cytosol)
   Genes: ppq:PPSQR21_047530 or pxl:BS614_16130 or psab:PSAB_08855 or pta:HPL003_14525
2. Glutathione: 5-HPETE oxidoreductase, EC 1.11.1.9
   5(S)-HPETE + 2 GSH → 5-HETE + H2O + Oxidized glutathione  (cytosol)
   Genes: ppq:PPSQR21_047530 or pxl:BS614_16130 or psab:PSAB_08855 or pta:HPL003_14525

Toluene degradation
1. Dienelactone Hydrolase, EC 3.1.1.45
   2-Chloro-5-methyl-cis-dienelactone + H2O ⇌ 2-Chloro-5-methylmaleylacetate + H+  (cytosol)
   Genes: bja:bll6841 or dpg:DESPIGER_0862 or llu:AKJ09_01258
2. Dienelactone Hydrolase, EC 3.1.1.45
   3-Chloro-2-methylmaleylacetate + H+ → 3-Chloro-2-methyldienelactone + H2O  (cytosol)
   Genes: bja:bll6841 or dpg:DESPIGER_0862 or llu:AKJ09_01258

Polyketide sugar unit biosynthesis
1. dTDP-4-amino-4,6-dideoxy-D-glucose:2-oxoglutarate aminotransferase, EC 2.6.1.33
   dTDP-4-amino-4,6-dideoxy-D-glucose + 2-Oxoglutarate ⇌ dTDP-4-oxo-6-deoxy-D-glucose + L-Glutamate  (cytosol)
   Genes: esh:C1N69_14925
2. dTDP-4-oxo-2,6-dideoxy-D-glucose:NADP+ 3-oxidoreductase, EC 1.1.1.-
   dTDP-3,4-dioxo-2,6-dideoxy-D-glucose + NADPH + H+ ⇌ dTDP-4-oxo-2,6-dideoxy-D-glucose + NADP  (cytosol)
   Genes: pta:HPL003_00790

Naphthalene degradation
1. Alcohol:Nad+ Oxidoreductase, EC 1.1.1.1
   (2-Naphthyl)methanol + NAD ⇌ 2-Naphthaldehyde + NADH + H+  (cytosol)
   Genes: hma:pNG7278 or mdx:BTO20_12475 or pod:PODO_17315 or reh:H16_B1699 or pkb:B4V02_09885 or bty:Btoyo_0721 or rle:pRL100135
2. 1-Hydroxymethylnaphthalene:Nad+ Oxidoreductase, EC 1.1.1.1
   1-Naphthalenemethanol + NAD ⇌ 1-Naphthaldehyde + NADH + H+  (cytosol)
   Genes: hma:pNG7278 or mdx:BTO20_12475 or pod:PODO_17315 or reh:H16_B1699 or pkb:B4V02_09885 or bty:Btoyo_0721 or rle:pRL100135

superpathway of cytosolic glycolysis (plants), pyruvate dehydrogenase and TCA cycle
1. 2-Oxoglutarate dehydrogenase complex, EC 1.2.1.M9, 1.2.4.2, 1.8.1.4
   NAD + CoA + 2-Oxoglutarate ⇌ Succinyl-CoA + NADH + CO2  (cytosol)
   Genes: ppy:PPE_01350 or pta:HPL003_23830 or pkb:B4V02_11520 or pkb:B4V02_17905

Clavulanic acid biosynthesis
1. clavulanate:NADP+ oxidoreductase
   Clavulanate-9-aldehyde + NADPH + H+ ⇌ Clavulanate + NADP  (cytosol)
   Genes: svi:Svir_33490

superpathway of seleno-compound metabolism
1. O3-Acetyl-L-serine acetate-lyase (adding hydrogen sulfide), EC 2.5.1.47
   O-Acetyl-L-serine + Selenide ⇌ Selenocysteine + Acetate  (cytosol)
   Genes: paih:ASL14_11570 or pfla:Pflav_073950 or cew:EKH84_02355 or pyg:AWM70_07165

enterobacterial common antigen biosynthesis
1. Udp-N-Acetyl-D-Glucosamine:Undecaprenyl-Phosphate N-Acetyl-D-Glucosamine Phosphotransferase, EC 2.7.8.33
   UDP-N-acetylglucosamine + Undecaprenylphosphate ⇌ Undecaprenyl diphospho N-acetyl-glucosamine + UMP  (cytosol)
   Genes: pxl:BS614_01240 or ppy:PPE_04437

pyruvate fermentation to acetate and lactate I
1. Pyruvate Dehydrogenase, EC 1.2.1.-, 1.2.1.M10, 1.2.4.1
   NAD + CoA + Pyruvate ⇌ NADH + CO2 + Acetyl-CoA  (cytosol)
   Genes: dor:Desor_4331 or pta:HPL003_23830 or plw:D5F53_17625 or pkb:B4V02_11520 or pxl:BS614_21185 or pta:HPL003_20275

S-methyl-5'-thioadenosine degradation III
1. S-Methyl-5'-Thioadenosine Amidohydrolase, EC 3.5.4.31
   H2O + H+ + 5-Methylthioadenosine ⇌ 5'-Deoxy-5'-methylthioinosine + NH3  (cytosol)
   Genes: pta:HPL003_24345 or pxl:BS614_20965 or pbj:VN24_05150 or pxl:BS614_20765 or ppq:PPSQR21_028660

Aminoacyl-tRNA biosynthesis
1. Glu-Trna(Gln):L-Glutamine Amido-Ligase(Adp-Forming), EC 6.3.5.7
   Glu-tRNA(Gln) + H2O + ATP + L-Glutamine ⇌ Gln-tRNA(Gln) + ADP + Phosphate + L-Glutamate + H+  (cytosol)
   Genes: pta:HPL003_02555 or paih:ASL14_16900 or pxl:BS614_29035
2. Asp-tRNA(Asn):L-glutamine amido-ligase (ADP-forming), EC 6.3.5.6
   Asn-tRNA(Asn) + ADP + Phosphate + L-Glutamate + 2 H+ ⇌ Asp-tRNA(Asn) + H2O + ATP + L-Glutamine  (cytosol)
   Genes: pta:HPL003_02555 or paih:ASL14_16900 or pxl:BS614_29035

Ether lipid metabolism
1. R07385, EC 3.1.4.4
   Plasmenylethanolamine + H2O ⇌ 2-Acyl-1-(1-alkenyl)-sn-glycero-3-phosphate + H+ + Aminoethanol  (cytosol)
   Genes: fsi:Flexsi_0525 or brad:BF49_6978

unsaturated, even numbered fatty acid beta-oxidation
1. Atech2, EC 4.2.1.119, 4.2.1.17, 4.2.1.55
   3-Hydroxybutanoyl-CoA ⇌ H2O + Crotonyl-CoA  (cytosol)
   Genes: dex:HWD60_13890 or gom:D7316_01726 or mphl:MPHLCCUG_00894

Biosynthesis of ansamycins
1. rxn04442, EC 5.3.1.-
   Kanosamine 6-phosphate ⇌ Aminofructose 6-phosphate  (cytosol)
   Genes: pmq:PM3016_5797
2. 1-deoxy-1-imino-D-erythrose 4-phosphate synthase, EC 2.2.1.1
   Aminofructose 6-phosphate + ribose-5-phosphate ⇌ Iminoerythrose 4-phosphate + Sedoheptulose7-phosphate  (cytosol)
   Genes: paeh:H70357_26150 or pkb:B4V02_18520 or apv:Apar_0129 or paeh:H70357_26145 or pms:KNP414_03121 or baci:B1NLA3E_07265

Carbon fixation in photosynthetic organisms
1. Transketolase, Putative, EC 2.2.1.1
   D-fructose-6-phosphate + Glyceraldehyde3-phosphate ⇌ D-Erythrose4-phosphate + D-Xylulose5-phosphate  (cytosol)
   Genes: paeh:H70357_26150 or pkb:B4V02_18520 or apv:Apar_0129 or paeh:H70357_26145 or pms:KNP414_03121 or baci:B1NLA3E_07265
2. Sedoheptulose 1,7-Bisphosphate D-Glyceraldehyde-3-Phosphate-Lyase, EC 4.1.2.-, 4.1.2.13
   Glycerone-phosphate + D-Erythrose4-phosphate ⇌ Sedoheptulose 1,7-bisphosphate  (cytosol)
   Genes: plen:EIM92_04055

Steroid hormone biosynthesis
1. Estrone 3-sulfate sulfohydrolase, EC 3.1.6.1, 3.1.6.2
   Estrone 3-sulfate + H2O → Estrone + Sulfate + H+  (cytosol)
   Genes: vir:X953_15095 or bbro:BAU06_05825 or vhl:BME96_14445

beta-alanine biosynthesis II
1. Propionate--Coa Ligase, EC 6.2.1.1, 6.2.1.17
   ATP + CoA + Propionate → PPi + AMP + H+ + Propionyl-CoA  (cytosol)
   Genes: pta:HPL003_24620 or pxl:BS614_17085

Biosynthesis of type II polyketide backbone
1. R09259
   3,5,7,9,11,13,15-Heptaoxo-hexadecanoyl-[acp] ⇌ 7,9,12-Octaketide intermediate 1  (cytosol)
   Genes: srw:TUE45_01568

C5-Branched dibasic acid metabolism
1. Itaconate--CoA ligase (ADP-forming), EC 6.2.1.5
   Itaconate + ATP + CoA ⇌ Itaconyl-CoA + ADP + Phosphate  (cytosol)
   Genes: ppeo:ABE82_10080 or ppm:PPSC2_09810

Polycyclic aromatic hydrocarbon degradation
1. Cis-4,5-Dihydroxycyclohexa-1(6),2-Diene-1,2-Dicarboxylate:Nad+ Oxidoreductase, EC 1.3.1.64
   Phthalate-4,5-cis-dihydrodiol + NAD → 4,5-Dihydroxyphthalate + NADH + H+  (cytosol)
   Genes: miv:C4E04_17825

trehalose degradation I (low osmolarity)
1. R06113, EC 3.2.1.122, 3.2.1.93
   H2O + Trehalose 6-phosphate ⇌ beta-D-Glucose + beta-D-Glucose 6-phosphate  (cytosol)
   Genes: gwc:GWCH70_1621

acetyl-CoA fermentation to butanoate II
1. (S)-3-Hydroxybutanoyl-CoA:NADP+ oxidoreductase, EC 1.1.1.157, 1.1.1.36
   3-Hydroxybutanoyl-CoA + NADP ⇌ NADPH + H+ + Acetoacetyl-CoA  (cytosol)
   Genes: pta:HPL003_23185

Steroid degradation
1. Androsta-1,4-Diene-3,17-Dione,Nadh:Oxygen Oxidoreductase (9Alpha-Hydroxylating), EC 1.14.13.142
   1,4-Androstadiene-3,17-dione + NADH + O2 + H+ → 9alpha-Hydroxyandrosta-1,4-diene-3,17-dione + H2O + NAD  (cytosol)
   Genes: mauu:NCTC10437_03926
2. Cholesterol:Nad+ 3-Oxidoreductase, EC 1.1.1.145, 5.3.3.1
   Cholesterol + NAD ⇌ Cholestenone + NADH + H+  (cytosol)
   Genes: kbs:EPA93_33540

Lysine degradation
1. Crotonyl-Coa Reductase (Nad+), EC 1.3.1.44, 1.3.8.1
   NAD + Butyryl-CoA ⇌ NADH + H+ + Crotonyl-CoA  (cytosol)
   Genes: pbk:Back11_45430

Tetracycline biosynthesis
1. 6-methylpretetramide,NADPH:oxygen oxidoreductase (4-hydroxylating), EC 1.14.-.-, 1.14.13.232
   6-Methylpretetramide + NADPH + O2 + H+ → 4-Hydroxy-6-methylpretetramide + H2O + NADP  (cytosol)
   Genes: sgs:AVL59_46200

Carbon fixation pathways in prokaryotes
1. Nadh-Dependent Fumarate Reductase, EC 1.3.1.6
   NAD + Succinate ⇌ NADH + H+ + Fumarate  (cytosol)
   Genes: aae:aq_835
2. Propanoyl-Coa:Nadp+ 2-Oxidoreductase, Nucleus, EC 1.3.1.-, 1.3.1.84
   NADP + Propionyl-CoA ⇌ NADPH + H+ + Acrylyl-CoA  (cytosol)
   Genes: pta:HPL003_05685 or ttn:TTX_1731

Isoflavonoid biosynthesis
1. 2',7-dihydroxy-4',5'-methylenedioxyisoflavone reductase, EC 1.3.1.45
   Vestitone + NADP ⇌ 2'-Hydroformononetin + NADPH + 2 H+  (cytosol)
   Genes: coh:EAV92_08105

Geraniol degradation
1. 3-hydroxy-5-methylhex-4-enoyl-CoA hydro-lyase, EC 4.2.1.-, 4.2.1.17
   (2E)-5-Methylhexa-2,4-dienoyl-CoA + H2O ⇌ 3-Hydroxy-5-methylhex-4-enoyl-CoA  (cytosol)
   Genes: gom:D7316_01726 or mphl:MPHLCCUG_00894

Biosynthesis of vancomycin group antibiotics
1. rxn04476
   dTDP-3-amino-2,3,6-trideoxy-D-threo-hexopyranos-4-ulose + S-Adenosyl-L-methionine → dTDP-3-amino-2,3,6-trideoxy-C-methyl-D-erythro-hexopyranos-4-ulose + S-Adenosyl-homocysteine + H+  (cytosol)
   Genes: ahm:TL08_05820

D-Arginine and D-ornithine metabolism
1. Ornithine Racemase, EC 5.1.1.10, 5.1.1.12, 5.1.1.9
   Ornithine ⇌ D-Ornithine  (cytosol)
   Genes: tsi:TSIB_1574

citrate lyase activation
1. Atp:3'-Dephospho-Coa 5-Triphosphoribosyltransferase, EC 2.4.2.52, 2.7.8.25
   ATP + Dephospho-CoA ⇌ 2'-(5''-triphosphoribosyl)-3'-dephospho-CoA + Adenine  (cytosol)
   Genes: auh:AWM75_07060

Biosynthesis of type II polyketide products
1. epsilon-rhodomycin-T acylhydrolase
   epsilon-Rhodomycin T + H2O ⇌ 15-Demethoxy-epsilon-rhodomycin + H+ + Methanol  (cytosol)
   Genes: ag:AAA83422
2. R09354
   Plicamycin → 4'-keto-mithramycin + 2 H+  (cytosol)
   Genes: ag:CAK50787

Glycosphingolipid biosynthesis - ganglio series
1. N-Acetyl-D-galactosaminyl-(N-acetylneuraminyl)-D-galactosyl-D- glucosylceramide N-acetylhexosaminohydrolase, EC 3.2.1.52
   GM2 + H2O ⇌ N-Acetyl-beta-D-galactosamine + GM3  (cytosol)
   Genes: plw:D5F53_14525

iron reduction and absorption
1. RXN-9458.ce
   2 Fe2+ [extracellular] ⇌ 2 Fe2+ [cytosol]

L-lysine biosynthesis I
1. L-Aspartate-4-Semialdehyde Hydro-Lyase (Adding Pyruvate And Cyclizing), EC 4.2.1.52
   Pyruvate + L-Aspartate4-semialdehyde → Dihydrodipicolinate + 2 H2O + H+  (cytosol)

type IV lipoteichoic acid biosynthesis (S. pneumoniae)
1. choline transport via diffusion (extracellular to periplasm)
   Choline [extracellular] ⇌ Choline [cytosol]

1,3-propanediol biosynthesis (engineered)
1. D-glucose transport in via proton symport
   D-Glucose [extracellular] + H+ [extracellular] ⇌ D-Glucose [cytosol] + H+ [cytosol]